AGORA2 Staphylococcus aureus M1253: Urea cycle
Organism: Staphylococcus aureus M1253
6 reactions and 7 genes.

reaction | equation | compartment | EC | gene rule | PMID
N-acetylglutamate synthase | Acetyl-CoA + L-glutamate -> N-acetyl-L-glutamate(2-) + CoA + H+ | cytosol | 2.3.1.1 | 1158480.3.1009_19_1.peg or 1158480.3.1009_19_1.peg | -
Acetylornithine deacetylase, reversible | N(2)-acetyl-L-ornithine + H2O <-> Acetate + Ornithine | cytosol | 3.5.1.14, 3.5.1.16 | 1158480.3.1011.peg or 1158480.3.1727_8.peg | -
ornithine carbamoyltransferase | Carbamoyl phosphate + Ornithine <-> L-citrulline + H+ + phosphate | cytosol | 2.1.3.3 | 1158480.3.2001_21.peg or 1158480.3.758_21.peg | -
N-acetyl-g-glutamyl-phosphate reductase | 2-acetamido-5-oxopentanoate + NADP+ + phosphate <-> N-acetyl-L-gamma-glutamyl phosphate(3-) + H+ + NADPH | cytosol | 1.2.1.38 | 1158480.3.1008.peg | -
Arginase | L-arginine + H2O -> Ornithine + Urea | cytosol | 3.5.3.1 | U7E_RS05520 | -
Spermidine Synthase | S-Adenosylmethioninamine + Putrescine -> 5-Methylthioadenosine + H+ + Spermidine | cytosol | 2.5.1.16 | - | -